Transport [c, e] in Saccharomyces cerevisiae S288C
Subsystem of The Consensus Genome-Scale Metabolic Model of Yeast (hongzhonglu/digital_cell_course), a genome-scale metabolic model of Saccharomyces cerevisiae S288C. It holds 210 reactions and 92 genes.

1. ATPase, cytosolic, EC 3.6.1.5, 3.6.3.6
   ATP [cytoplasm] + H2O [cytoplasm] → ADP [cytoplasm] + H+ [extracellular] + phosphate [cytoplasm]
   Genes: (PMP1 and PMP2 and PMA1) or (PMP1 and PMP2 and PMA2) or YND1
   Evidence: PMID 10409709

2. (R,R)-butanediol transport
   (R,R)-2,3-butanediol [cytoplasm] ⇌ (R,R)-2,3-butanediol [extracellular]
   Evidence: PMID 10938079

3. 2-methylbutyl transport
   2-methylbutyl acetate [cytoplasm] → 2-methylbutyl acetate [extracellular]
   Evidence: PMID 10653746

4. 5-formyltetrahydrofolic acid transport
   5-formyltetrahydrofolic acid [extracellular] ⇌ 5-formyltetrahydrofolic acid [cytoplasm]
   Evidence: PMID 8573145

5. acetic ester transport
   ethyl acetate [cytoplasm] → ethyl acetate [extracellular]
   Evidence: PMID 10653746

6. adenine transport
   adenine [extracellular] + H+ [extracellular] → adenine [cytoplasm] + H+ [cytoplasm]
   Genes: FCY2 or FCY21 or FCY22

7. ammonia transport
   ammonium [extracellular] ⇌ ammonium [cytoplasm]
   Genes: ATO3 or MEP1 or MEP2 or MEP3
   Evidence: PMID 12966084

8. cytosine transport
   cytosine [extracellular] + H+ [extracellular] → cytosine [cytoplasm] + H+ [cytoplasm]
   Genes: FCY2 or FCY21 or FCY22 or TPN1

9. D-fructose transport
   D-fructose [extracellular] → D-fructose [cytoplasm]
   Genes: HXT15 or HXT7 or HXT6 or HXT3 or HXT13 or HXT10 or HXT4 or HXT1 or HXT5 or HXT8 or HXT9 or HXT16 or HXT2 or HXT17 or HXT11
   Note: equation curated (Issue #332)

10. D-mannose transport
   D-mannose [extracellular] + H+ [extracellular] → D-mannose [cytoplasm] + H+ [cytoplasm]
   Genes: HXT15 or HXT7 or HXT1 or HXT6 or HXT3 or HXT13 or HXT10 or HXT5 or HXT8 or HXT9 or HXT16 or HXT17 or HXT11

11. folic acid transport
   folate [extracellular] ⇌ folate [cytoplasm]
   Evidence: PMID 15215118

12. glucose transport
   D-glucose [extracellular] → D-glucose [cytoplasm]
   Genes: HXT15 or MPH2 or HXT7 or HXT6 or HXT3 or STL1 or HXT13 or HXT10 or HXT4 or HXT1 or HXT5 or HXT8 or HXT9 or HXT16 or MPH3 or GAL2 or HXT2 or HXT17 or HXT11 or CIN10
   Evidence: PMID 10618490

13. glycine transport
   H+ [extracellular] + L-glycine [extracellular] ⇌ H+ [cytoplasm] + L-glycine [cytoplasm]
   Genes: AGP1 or GAP1 or TAT2 or PUT4 or DIP5
   Evidence: PMID 9573211

14. guanine transport
   guanine [extracellular] + H+ [extracellular] ⇌ guanine [cytoplasm] + H+ [cytoplasm]
   Genes: FCY2 or FCY21 or FCY22

15. inositol transport
   H+ [extracellular] + myo-inositol [extracellular] → H+ [cytoplasm] + myo-inositol [cytoplasm]
   Genes: ITR1 or ITR2

16. iron (II) transport
   iron(2+) [extracellular] → iron(2+) [cytoplasm]
   Genes: FET4 or FET3
   Evidence: PMID 9115232

17. isoamyl acetate transport
   isoamyl acetate [cytoplasm] → isoamyl acetate [extracellular]
   Evidence: PMID 10653746

18. isobutyl acetate transport
   isobutyl acetate [cytoplasm] → isobutyl acetate [extracellular]
   Evidence: PMID 10653746

19. L-alanine transport
   H+ [extracellular] + L-alanine [extracellular] ⇌ H+ [cytoplasm] + L-alanine [cytoplasm]
   Genes: AGP1 or GAP1 or PUT4 or DIP5
   Evidence: PMID 7495881, 9489675

20. L-asparagine transport
   H+ [extracellular] + L-asparagine [extracellular] ⇌ H+ [cytoplasm] + L-asparagine [cytoplasm]
   Genes: AGP1 or GNP1 or GAP1 or DIP5
   Evidence: PMID 8660458

21. L-aspartate transport
   H+ [extracellular] + L-aspartate [extracellular] ⇌ H+ [cytoplasm] + L-aspartate [cytoplasm]
   Genes: AGP3 or GAP1 or DIP5

22. L-carnitine transport
   (R)-carnitine [extracellular] ⇌ (R)-carnitine [cytoplasm]
   Genes: AGP2

23. L-cystine transport
   H+ [extracellular] + L-cysteine [extracellular] ⇌ H+ [cytoplasm] + L-cysteine [cytoplasm]
   Genes: BAP2 or TAT1 or AGP1 or BAP3 or GNP1 or GAP1 or TAT2
   Evidence: PMID 9573211

24. L-glutamate transport
   H+ [extracellular] + L-glutamate [extracellular] ⇌ H+ [cytoplasm] + L-glutamate [cytoplasm]
   Genes: AGP1 or AGP3 or GAP1 or DIP5

25. L-glutamine transport
   H+ [extracellular] + L-glutamine [extracellular] ⇌ H+ [cytoplasm] + L-glutamine [cytoplasm]
   Genes: AGP1 or GNP1 or GAP1 or DIP5

26. L-histidine transport
   H+ [extracellular] + L-histidine [extracellular] ⇌ H+ [cytoplasm] + L-histidine [cytoplasm]
   Genes: TAT1 or HIP1 or GAP1

27. L-isoleucine transport
   H+ [extracellular] + L-isoleucine [extracellular] ⇌ H+ [cytoplasm] + L-isoleucine [cytoplasm]
   Genes: BAP2 or TAT1 or AGP1 or BAP3 or GAP1

28. L-leucine transport
   H+ [extracellular] + L-leucine [extracellular] ⇌ H+ [cytoplasm] + L-leucine [cytoplasm]
   Genes: BAP2 or TAT1 or AGP1 or BAP3 or GNP1 or GAP1

29. L-lysine transport
   H+ [extracellular] + L-lysine [extracellular] ⇌ H+ [cytoplasm] + L-lysine [cytoplasm]
   Genes: GAP1 or LYP1

30. L-methionine transport
   H+ [extracellular] + L-methionine [extracellular] ⇌ H+ [cytoplasm] + L-methionine [cytoplasm]
   Genes: BAP2 or AGP1 or BAP3 or GNP1 or MUP1 or MUP3 or GAP1

31. L-phenylalanine transport
   H+ [extracellular] + L-phenylalanine [extracellular] ⇌ H+ [cytoplasm] + L-phenylalanine [cytoplasm]
   Genes: BAP2 or AGP1 or BAP3 or GAP1 or TAT2

32. L-serine transport
   H+ [extracellular] + L-serine [extracellular] ⇌ H+ [cytoplasm] + L-serine [cytoplasm]
   Genes: AGP1 or GNP1 or AGP3 or GAP1 or DIP5 or TMS1

33. L-threonine transport
   H+ [extracellular] + L-threonine [extracellular] ⇌ H+ [cytoplasm] + L-threonine [cytoplasm]
   Genes: AGP1 or GNP1 or GAP1
   Evidence: PMID 9489675

34. L-tryptophan transport
   H+ [extracellular] + L-tryptophan [extracellular] ⇌ H+ [cytoplasm] + L-tryptophan [cytoplasm]
   Genes: BAP2 or TAT1 or BAP3 or GAP1 or TAT2
   Evidence: PMID 9573211

35. L-tyrosine transport
   H+ [extracellular] + L-tyrosine [extracellular] ⇌ H+ [cytoplasm] + L-tyrosine [cytoplasm]
   Genes: BAP2 or TAT1 or AGP1 or BAP3 or GAP1 or TAT2

36. L-valine transport
   H+ [extracellular] + L-valine [extracellular] ⇌ H+ [cytoplasm] + L-valine [cytoplasm]
   Genes: BAP2 or TAT1 or AGP1 or BAP3 or GAP1

37. pantothenate transport
   (R)-pantothenate [extracellular] + H+ [extracellular] ⇌ (R)-pantothenate [cytoplasm] + H+ [cytoplasm]
   Genes: FEN2

38. phenethyl acetate transport
   phenethyl acetate [cytoplasm] → phenethyl acetate [extracellular]
   Evidence: PMID 10653746

39. phosphate transport
   H+ [extracellular] + phosphate [extracellular] ⇌ H+ [cytoplasm] + phosphate [cytoplasm]
   Genes: PHO89 or PHO87 or PHO90 or PHO84 or PHO91

40. potassium transport
   H+ [extracellular] + potassium [extracellular] ⇌ H+ [cytoplasm] + potassium [cytoplasm]
   Genes: NHX1 or TRK1
   Evidence: PMID 3043197

41. putrescine transport
   H+ [cytoplasm] + putrescine [extracellular] ⇌ H+ [extracellular] + putrescine [cytoplasm]
   Genes: TPO1 or TPO4
   Evidence: PMID 9920864

42. pyridoxine symport
   H+ [extracellular] + pyridoxine [extracellular] ⇌ H+ [cytoplasm] + pyridoxine [cytoplasm]
   Genes: TPN1
   Evidence: PMID 12649274

43. sodium proton antiporter
   H+ [extracellular] + sodium [cytoplasm] ⇌ H+ [cytoplasm] + sodium [extracellular]
   Genes: NHX1 or NHA1

44. spermidine transport
   H+ [cytoplasm] + spermidine [extracellular] ⇌ H+ [extracellular] + spermidine [cytoplasm]
   Genes: AGP2 or DUR3 or GAP1 or TPO1 or TPO4 or SAM3
   Evidence: PMID 17218313, 9920864

45. spermine transport
   H+ [cytoplasm] + spermine [extracellular] ⇌ H+ [extracellular] + spermine [cytoplasm]
   Genes: TPO2 or TPO1 or TPO4 or TPO3
   Evidence: PMID 9920864

46. sulfate uniport
   sulphate [extracellular] → sulphate [cytoplasm]
   Genes: SUL1 or SUL2

47. taurine transport
   taurine [cytoplasm] ⇌ taurine [extracellular]
   Evidence: PMID 8293962

48. urea transport
   2 H+ [extracellular] + urea [extracellular] ⇌ 2 H+ [cytoplasm] + urea [cytoplasm]
   Genes: DUR3

49. uridine transport
   H+ [extracellular] + uridine [extracellular] → H+ [cytoplasm] + uridine [cytoplasm]
   Genes: FUI1
   Evidence: PMID 10827169

50. water diffusion
   H2O [extracellular] ⇌ H2O [cytoplasm]
   Genes: AQY2 or AQY1
   Evidence: PMID 9765289

51. 2-isopropylmalate transport
   2-isopropylmalate [cytoplasm] ⇌ 2-isopropylmalate [extracellular]

52. 2-methyl-1-butanol transport
   2-methylbutanol [cytoplasm] ⇌ 2-methylbutanol [extracellular]

53. 2-methylbutanal transport
   2-methylbutanal [cytoplasm] ⇌ 2-methylbutanal [extracellular]

54. 2-methylpropanal transport
   isobutyraldehyde [cytoplasm] ⇌ isobutyraldehyde [extracellular]

55. 2-phenylethanol transport
   2-phenylethanol [extracellular] ⇌ 2-phenylethanol [cytoplasm]

56. 3-methyl-oxopentanoate trasport
   (S)-3-methyl-2-oxopentanoate [extracellular] ⇌ (S)-3-methyl-2-oxopentanoate [cytoplasm]

57. 3-methylbutanal transport
   3-methylbutanal [cytoplasm] ⇌ 3-methylbutanal [extracellular]
   Note: MetaNetX ID curated (PR #220)

58. 4-aminobenzoate transport
   4-aminobenzoate [cytoplasm] ⇌ 4-aminobenzoate [extracellular]

59. 7,8-diaminononanoate transport
   7,8-diaminononanoate [extracellular] ⇌ 7,8-diaminononanoate [cytoplasm]

60. acetaldehyde transport
   acetaldehyde [extracellular] ⇌ acetaldehyde [cytoplasm]

61. citrate transport
   citrate [extracellular] ⇌ citrate [cytoplasm]

62. CO2 transport
   carbon dioxide [cytoplasm] ⇌ carbon dioxide [extracellular]

63. D-glucosamine 6-phosphate uniport
   alpha-D-glucosamine 6-phosphate [extracellular] ⇌ alpha-D-glucosamine 6-phosphate [cytoplasm]

64. deoxyadenosine transport
   2'-deoxyadenosine [extracellular] → 2'-deoxyadenosine [cytoplasm]

65. deoxycytidine transport
   deoxycytidine [extracellular] → deoxycytidine [cytoplasm]

66. deoxyguanosine transport
   2'-deoxyguanosine [extracellular] → 2'-deoxyguanosine [cytoplasm]

67. deoxyinosine transport
   2'-deoxyinosine [extracellular] → 2'-deoxyinosine [cytoplasm]

68. deoxyuridine transport
   2'-deoxyuridine [extracellular] → 2'-deoxyuridine [cytoplasm]
   Genes: FUI1

69. dTTP uniport
   dTTP [extracellular] ⇌ dTTP [cytoplasm]

70. ethanol transport
   ethanol [cytoplasm] ⇌ ethanol [extracellular]

71. myristate (n-C14:0) transport
   myristate [extracellular] ⇌ myristate [cytoplasm]

72. formate transport
   fumarate [extracellular] ⇌ fumarate [cytoplasm]

73. glycoaldehyde transport
   glycolaldehyde [extracellular] ⇌ glycolaldehyde [cytoplasm]

74. guanosine transport
   guanosine [extracellular] → guanosine [cytoplasm]

75. H+ diffusion
   H+ [extracellular] → H+ [cytoplasm]

76. hypoxanthine transport
   hypoxanthine [extracellular] ⇌ hypoxanthine [cytoplasm]

77. indole-3-acetaldehyde transport
   indol-3-ylacetaldehyde [cytoplasm] ⇌ indol-3-ylacetaldehyde [extracellular]

78. inosine transport
   inosine [extracellular] → inosine [cytoplasm]

79. isoamyl alcohol transport
   isoamylol [cytoplasm] ⇌ isoamylol [extracellular]

80. isobutyl alcohol transport
   isobutanol [cytoplasm] ⇌ isobutanol [extracellular]

81. L-arabinitol transport
   L-arabinitol [extracellular] ⇌ L-arabinitol [cytoplasm]

82. L-homoserine transport
   L-homoserine [extracellular] ⇌ L-homoserine [cytoplasm]

83. L-malate transport
   (S)-malate [extracellular] ⇌ (S)-malate [cytoplasm]

84. alpha-ketoglutarate/malate transporter
   (S)-malate [extracellular] + 2-oxoglutarate [cytoplasm] ⇌ (S)-malate [cytoplasm] + 2-oxoglutarate [extracellular]

85. 2-oxoglutarate transport
   2-oxoglutarate [extracellular] ⇌ 2-oxoglutarate [cytoplasm]

86. L-sorbose transport
   L-sorbose [extracellular] ⇌ L-sorbose [cytoplasm]
   Genes: HXT15 or HXT7 or HXT6 or HXT3 or HXT13 or HXT10 or HXT4 or HXT5 or HXT8 or HXT9 or HXT16 or HXT17 or HXT11

87. NMN transport
   NMN [extracellular] → NMN [cytoplasm]

88. O2 transport
   oxygen [extracellular] ⇌ oxygen [cytoplasm]

89. oxaloacetate transport
   oxaloacetate [cytoplasm] ⇌ oxaloacetate [extracellular]

90. PAP uniport
   adenosine 3',5'-bismonophosphate [extracellular] ⇌ adenosine 3',5'-bismonophosphate [cytoplasm]

91. phenylacetaldehyde transport
   phenylacetaldehyde [cytoplasm] ⇌ phenylacetaldehyde [extracellular]

92. riboflavin transport
   riboflavin [extracellular] → riboflavin [cytoplasm]
   Genes: MCH5

93. succinate transport
   succinate [extracellular] ⇌ succinate [cytoplasm]

94. thymidine transport
   thymidine [extracellular] ⇌ thymidine [cytoplasm]

95. tryptophol transport
   tryptophol [cytoplasm] ⇌ tryptophol [extracellular]

96. xanthine transport
   9H-xanthine [extracellular] ⇌ 9H-xanthine [cytoplasm]

97. xanthosine transport
   xanthosine [extracellular] → xanthosine [cytoplasm]

98. xylitol transport
   xylitol [extracellular] ⇌ xylitol [cytoplasm]
   Genes: HXT15 or FPS1

99. 14-demethyllanosterol transport
   14-demethyllanosterol [extracellular] ⇌ 14-demethyllanosterol [cytoplasm]

100. ergosta-5,7,22,24(28)-tetraen-3beta-ol transport
   ergosta-5,7,22,24(28)-tetraen-3beta-ol [extracellular] ⇌ ergosta-5,7,22,24(28)-tetraen-3beta-ol [cytoplasm]

101. octanoate (n-C8:0) transport
   octanoate [extracellular] ⇌ octanoate [cytoplasm]

102. decanoate (n-C10:0) transport
   decanoate [extracellular] ⇌ decanoate [cytoplasm]

103. Sodium transport ATPase 5 (EC 3.6.3.7)
   ATP [cytoplasm] + H2O [cytoplasm] + sodium [cytoplasm] → ADP [cytoplasm] + H+ [cytoplasm] + phosphate [cytoplasm] + sodium [extracellular]
   Genes: ENA5 or ENA2 or ENA1
   Note: added after new annotation (PR #142)

104. Broad-range acid phosphatase DET1 (EC 3.1.3.-) (Decreased ergosterol transport protein 1)
   ATP [cytoplasm] + H2O [cytoplasm] + sterols [extracellular] ⇌ ADP [cytoplasm] + H+ [cytoplasm] + phosphate [cytoplasm] + sterols [cytoplasm]
   Genes: DET1 or YOL075C
   Note: added after new annotation (PR #142)

105. Protein PNS1 (pH nine-sensitive protein 1)
   choline [cytoplasm] ⇌ choline [extracellular]
   Genes: PNS1
   Note: added after new annotation (PR #142)

106. glycerol 2-phosphate(2-) transport
   glycerol 2-phosphate(2-) [extracellular] ⇌ glycerol 2-phosphate(2-) [cytoplasm]
   Note: added after the Biolog update (PR #149); bigg:GLYC2Ptex;glycerol 2-phosphate(2-)_P Source | MetaNetX ID curated (PR #220)

107. L-Threonine phosphate transport in via proton symport
   H+ [extracellular] + O-phospho-L-threonine [extracellular] ⇌ H+ [cytoplasm] + O-phospho-L-threonine [cytoplasm]
   Note: added after the Biolog update (PR #149); seed:rxn11407;O-phospho-L-threonine_P Source

108. Guanosine transport via proton symport
   H+ [extracellular] + guanosine 2'-monophosphate [extracellular] ⇌ H+ [cytoplasm] + guanosine 2'-monophosphate [cytoplasm]
   Note: added after the Biolog update (PR #149); guanosine 2'-monophosphate_P Source

109. Guanosine transport via proton symport(for 3'-GMP)
   H+ [extracellular] + 3'-GMP [extracellular] ⇌ H+ [cytoplasm] + 3'-GMP [cytoplasm]
   Note: added after the Biolog update (PR #149); 3'-GMP_P Source

110. 2-Phosphoglycolate transport in/out via proton symport
   H+ [extracellular] + 2-phosphoglycolate [extracellular] ⇌ H+ [cytoplasm] + 2-phosphoglycolate [cytoplasm]
   Note: added after the Biolog update (PR #149); seed:rxn05473;2-phosphoglycolate_P Source

111. cysteamine S-phosphate transport via proton symport
   cysteamine S-phosphate [extracellular] ⇌ cysteamine S-phosphate [cytoplasm]
   Note: added after the Biolog update (PR #149); cysteamine S-phosphate_P Source

112. 2-aminobutyrate transport
   H+ [extracellular] + 2-aminobutanoate [extracellular] ⇌ H+ [cytoplasm] + 2-aminobutanoate [cytoplasm]
   Note: added after the Biolog update (PR #149); 2-aminobutanoate_N Source

113. Uridine 2'-phosphate transport in via proton symport
   H+ [extracellular] + uridine 2'-phosphate [extracellular] ⇌ H+ [cytoplasm] + uridine 2'-phosphate [cytoplasm]
   Note: added after the Biolog update (PR #149); seed:rxn11403;uridine 2'-phosphate_P Source

114. 3'-UMP transport in via proton symport
   H+ [extracellular] + 3'-UMP [extracellular] ⇌ H+ [cytoplasm] + 3'-UMP [cytoplasm]
   Note: added after the Biolog update (PR #149); seed:rxn05480;3'-UMP_P Source

115. Gly-Met transport via proton symport
   H+ [extracellular] + Gly-Met [extracellular] ⇌ H+ [cytoplasm] + Gly-Met [cytoplasm]
   Genes: DAL5 or PTR2
   Note: added after the Biolog update (PR #149); seed:rxn12552;Gly-Met_N Source

116. N-phosphocreatine transport
   H+ [extracellular] + N-phosphocreatine [extracellular] ⇌ H+ [cytoplasm] + N-phosphocreatine [cytoplasm]
   Note: added after the Biolog update (PR #149); N-phosphocreatine_P Source

117. creatinine transport
   H+ [extracellular] + creatinine [extracellular] ⇌ H+ [cytoplasm] + creatinine [cytoplasm]
   Note: added after the Biolog update (PR #149); N-phosphocreatine_P Source

118. L-arginine phosphate transport in/out via proton symport
   H+ [extracellular] + N(omega)-phospho-L-arginine [extracellular] ⇌ H+ [cytoplasm] + N(omega)-phospho-L-arginine [cytoplasm]
   Note: added after the Biolog update (PR #149); seed:rxn05502;N(omega)-phospho-L-arginine_P Source

119. Tripolyphosphate transport in via proton symport
   H+ [extracellular] + triphosphate [extracellular] ⇌ H+ [cytoplasm] + triphosphate [cytoplasm]
   Note: added after the Biolog update (PR #149); seed:rxn05717;triphosphate_P Source

120. Cytidine- 2'- Monophosphate transport in via proton symport
   H+ [extracellular] + cytidine 2'-phosphate [extracellular] ⇌ H+ [cytoplasm] + cytidine 2'-phosphate [cytoplasm]
   Note: added after the Biolog update (PR #149); seed:rxn05724;cytidine 2'-phosphate_P Source

121. 2',3'-Cyclic UMP transport in via proton symport
   H+ [extracellular] + 2',3'-cyclic UMP [extracellular] ⇌ H+ [cytoplasm] + 2',3'-cyclic UMP [cytoplasm]
   Note: added after the Biolog update (PR #149); seed:rxn11402;2',3'-cyclic UMP_P Source

122. 3-Sulfino-L-alanine transport via proton antiport
   H+ [extracellular] + 3-sulfino-L-alanine [extracellular] ⇌ H+ [cytoplasm] + 3-sulfino-L-alanine [cytoplasm]
   Note: added after the Biolog update (PR #149); seed:rxn12567;3-sulfino-L-alanine_S Source

123. 3AMP transport via diffusion (extracellular to periplasm)
   3'-AMP [extracellular] ⇌ 3'-AMP [cytoplasm]
   Note: added after the Biolog update (PR #149); seed:rxn07973;3'-AMP_P Source

124. Palatinose transport in via proton symport
   H+ [extracellular] + 6-O-alpha-D-glucopyranosyl-D-fructofuranose [extracellular] ⇌ H+ [cytoplasm] + 6-O-alpha-D-glucopyranosyl-D-fructofuranose [cytoplasm]
   Note: added after the Biolog update (PR #149); seed:rxn05629;6-O-alpha-D-glucopyranosyl-D-fructofuranose_C Source

125. Acetylcysteine transport via proton symport
   H+ [extracellular] + N-acetyl-L-cysteine [extracellular] ⇌ H+ [cytoplasm] + N-acetyl-L-cysteine [cytoplasm]
   Note: added after the Biolog update (PR #149); seed:rxn12528;N-acetyl-L-cysteine_S Source

126. etrathionate transport via diffusion
   tetrathionate [extracellular] ⇌ tetrathionate [cytoplasm]
   Note: added after the Biolog update (PR #149); bigg:TETtex;tetrathionate_S Source

127. 5-Dehydro-D-gluconate transport via proton symport
   H+ [extracellular] + 5-dehydro-D-gluconate [extracellular] ⇌ H+ [cytoplasm] + 5-dehydro-D-gluconate [cytoplasm]
   Note: added after the Biolog update (PR #149); rhea:28819;5-dehydro-D-gluconate_C Source

128. ala-L-asp-L transport via proton symport
   H+ [extracellular] + Ala-Asp [extracellular] ⇌ H+ [cytoplasm] + Ala-Asp [cytoplasm]
   Genes: DAL5 or PTR2
   Note: added after the Biolog update (PR #149); seed:rxn12628;Ala-Asp_N Source

129. 2',3'-Cyclic CMP transport in via proton symport
   H+ [extracellular] + 2',3'-cyclic CMP [extracellular] ⇌ H+ [cytoplasm] + 2',3'-cyclic CMP [cytoplasm]
   Note: added after the Biolog update (PR #149); seed:rxn11401;2',3'-cyclic CMP_P Source

130. Methanol diffusion
   methanol [cytoplasm] → methanol [extracellular]
   Note: added after the Biolog update (PR #149); rhea:34871;methyl alpha-D-glucopyranoside_C Source

131. alpha-Methyl-D-glucoside transport via proton symport
   H+ [extracellular] + methyl alpha-D-glucopyranoside [extracellular] ⇌ H+ [cytoplasm] + methyl alpha-D-glucopyranoside [cytoplasm]
   Note: added after the Biolog update (PR #149); seed:rxn12524;methyl alpha-D-glucopyranoside_C Source | MetaNetX ID curated (PR #220)

132. D-tagatose uptake via diffusion
   D-tagatose [extracellular] ⇌ D-tagatose [cytoplasm]
   Genes: HXT15 or HXT7 or HXT6 or HXT3 or HXT13 or HXT10 or HXT4 or HXT1 or HXT5 or HXT8 or HXT9 or HXT16 or HXT2 or HXT17 or HXT11
   Note: added after the Biolog update (PR #149); D-tagatose_C Source

133. Ala-Gln transport via proton symport
   H+ [extracellular] + Ala-Gln [extracellular] ⇌ H+ [cytoplasm] + Ala-Gln [cytoplasm]
   Genes: DAL5 or PTR2
   Note: added after the Biolog update (PR #149); seed:rxn12568;Ala-Gln_N Source

134. Ala-Thr transport via proton symport (extracellular to cytosol)
   H+ [extracellular] + Ala-Thr [extracellular] ⇌ H+ [cytoplasm] + Ala-Thr [cytoplasm]
   Genes: DAL5 or PTR2
   Note: added after the Biolog update (PR #149); Ala-Thr_N Source

135. Gly-Asn transport via proton symport (extracellular to cytosol)
   H+ [extracellular] + Gly-Asn [extracellular] ⇌ H+ [cytoplasm] + Gly-Asn [cytoplasm]
   Genes: DAL5 or PTR2
   Note: added after the Biolog update (PR #149); Gly-Asn_N Source

136. glycerol 1-phosphate transport
   glycerol 1-phosphate [extracellular] ⇌ glycerol 1-phosphate [cytoplasm]
   Note: added after the Biolog update (PR #149); glycerol 1-phosphate_P Source

137. D-O-Phosphoserine transport in/out via proton symport
   H+ [extracellular] + O-phosphonatooxy-D-serine(2-) [extracellular] ⇌ H+ [cytoplasm] + O-phosphonatooxy-D-serine(2-) [cytoplasm]
   Note: added after the Biolog update (PR #149); seed:rxn05639;O-phosphonatooxy-D-serine(2-)_P Source

138. L-alanyl-L-glutamate transport in via proton symport
   H+ [extracellular] + Ala-Glu [extracellular] ⇌ H+ [cytoplasm] + Ala-Glu [cytoplasm]
   Genes: DAL5 or PTR2
   Note: added after the Biolog update (PR #149); rhea:35131;Ala-Glu_N Source

139. L-Cysteate transport via proton symport
   H+ [extracellular] + L-cysteate [extracellular] ⇌ H+ [cytoplasm] + L-cysteate [cytoplasm]
   Note: added after the Biolog update (PR #149); seed:rxn12602;L-cysteate_S Source

140. 2-Hydroxyethanesulfonate transport via proton symport
   H+ [extracellular] + 2-hydroxyethane-1-sulfonate [extracellular] ⇌ H+ [cytoplasm] + 2-hydroxyethane-1-sulfonate [cytoplasm]
   Note: added after the Biolog update (PR #149); seed:rxn12535;2-hydroxyethane-1-sulfonate_S Source

141. 3-Oxalomalate transport via proton symport
   H+ [extracellular] + 3-oxalomalate(3-) [extracellular] ⇌ H+ [cytoplasm] + 3-oxalomalate(3-) [cytoplasm]
   Note: added after the Biolog update (PR #149); seed:rxn12545;3-oxalomalate(3-)_C Source

142. Gly-Gln transport via proton symport
   H+ [extracellular] + Gly-Gln [extracellular] ⇌ H+ [cytoplasm] + Gly-Gln [cytoplasm]
   Genes: DAL5 or PTR2
   Note: added after the Biolog update (PR #149); seed:rxn12555;Gly-Gln_N Source

143. N-Acetylmethionine transport via proton symport
   H+ [extracellular] + N(alpha)-acetyl-L-methionine [extracellular] ⇌ H+ [cytoplasm] + N(alpha)-acetyl-L-methionine [cytoplasm]
   Note: added after the Biolog update (PR #149); seed:rxn12570;N(alpha)-acetyl-L-methionine_S Source

144. Phosphotyrosine transport via proton symport
   H+ [extracellular] + O(4)-phospho-L-tyrosine [extracellular] ⇌ H+ [cytoplasm] + O(4)-phospho-L-tyrosine [cytoplasm]
   Note: added after the Biolog update (PR #149); seed:rxn12580;O(4)-phospho-L-tyrosine_P Source

145. Ala-His transport via proton symport
   H+ [extracellular] + Ala-His [extracellular] ⇌ H+ [cytoplasm] + Ala-His [cytoplasm]
   Genes: DAL5 or PTR2
   Note: added after the Biolog update (PR #149); seed:rxn12594;Ala-His_N Source

146. thymidine 3-monophosphate transport
   thymidine 3'-monophosphate [extracellular] ⇌ thymidine 3'-monophosphate [cytoplasm]
   Note: added after the Biolog update (PR #149); thymidine 3'-monophosphate_P Source

147. thymidine 5-monophosphate transport
   thymidine 5'-monophosphate [extracellular] ⇌ thymidine 5'-monophosphate [cytoplasm]
   Note: added after the Biolog update (PR #149); thymidine 5'-monophosphate_P Source

148. Gly-Glu transport via proton symport (extracellular to cytosol)
   H+ [extracellular] + Gly-Glu [extracellular] ⇌ H+ [cytoplasm] + Gly-Glu [cytoplasm]
   Genes: DAL5 or PTR2
   Note: added after the Biolog update (PR #149); Gly-Glu_N Source

149. 23cGMP transport via diffusion (extracellular to periplasm)
   2',3'-cyclic GMP [extracellular] ⇌ 2',3'-cyclic GMP [cytoplasm]
   Note: added after the Biolog update (PR #149); seed:rxn07927;2',3'-cyclic GMP_P Source

150. D-Glycerate 2-phosphate transport in/out via proton symport
   H+ [extracellular] + 2-phospho-D-glyceric acid [extracellular] ⇌ 2-phospho-D-glyceric acid [cytoplasm] + H+ [cytoplasm]
   Note: added after the Biolog update (PR #149); seed:rxn05474;2-phospho-D-glyceric acid_P Source

151. 3-Phospho-D-glycerate transport in/out via proton symport
   H+ [extracellular] + 3-phosphonato-D-glycerate(3-) [extracellular] ⇌ 3-phosphonato-D-glycerate(3-) [cytoplasm] + H+ [cytoplasm]
   Note: added after the Biolog update (PR #149); seed:rxn05479;3-phosphonato-D-glycerate(3-)_P Source

152. D-glucose 1-phosphate transport via diffusion
   D-glucose 1-phosphate [extracellular] ⇌ D-glucose 1-phosphate [cytoplasm]
   Note: added after the Biolog update (PR #149); seed:rxn08545;D-glucose 1-phosphate_P Source

153. carbamoyl phosphate nuclear transport via diffusion
   carbamoyl phosphate [extracellular] ⇌ carbamoyl phosphate [cytoplasm]
   Note: added after the Biolog update (PR #149); seed:rxn09823;carbamoyl phosphate_P Source

154. Met-Ala transport via proton symport (extracellular to cytosol)
   H+ [extracellular] + Met-Ala [extracellular] ⇌ H+ [cytoplasm] + Met-Ala [cytoplasm]
   Genes: DAL5 or PTR2
   Note: added after the Biolog update (PR #149); Met-Ala_N Source

155. O-Phospho-L-serine transport in via proton symport
   H+ [extracellular] + 3-phospho-serine [extracellular] ⇌ 3-phospho-serine [cytoplasm] + H+ [cytoplasm]
   Note: added after the Biolog update (PR #149); seed:rxn05640;3-phospho-serine_P Source

156. GMP transport via proton symport
   H+ [extracellular] + GMP [extracellular] ⇌ GMP [cytoplasm] + H+ [cytoplasm]
   Note: added after the Biolog update (PR #149); seed:rxn05471;GMP_P Source

157. myo-inositol phosphate transport via diffusion (extracellular to periplasm)
   myo-inositol hexakisphosphate [extracellular] ⇌ myo-inositol hexakisphosphate [cytoplasm]
   Note: added after the Biolog update (PR #149); seed:rxn08925;myo-inositol hexakisphosphate_P Source

158. D-glucose 6-phosphate transport
   D-glucose 6-phosphate [extracellular] ⇌ D-glucose 6-phosphate [cytoplasm]
   Note: added after the Biolog update (PR #149); bigg:G6Ptex;D-glucose 6-phosphate_P Source | MetaNetX ID curated (PR #220)

159. UMP transport
   UMP [extracellular] ⇌ UMP [cytoplasm]
   Note: added after the Biolog update (PR #149); rhea:27926;UMP_P Source

160. Phosphoenolpyruvate transport in via proton symport
   H+ [extracellular] + phosphoenolpyruvate [extracellular] ⇌ H+ [cytoplasm] + phosphoenolpyruvate [cytoplasm]
   Note: added after the Biolog update (PR #149); seed:rxn05630;phosphoenolpyruvate_P Source

161. Mannose 6-phosphate transport via diffusion (extracellular to periplasm)
   D-mannose 6-phosphate [extracellular] ⇌ D-mannose 6-phosphate [cytoplasm]
   Note: added after the Biolog update (PR #149); seed:rxn08880;D-mannose 6-phosphate_P Source

162. O-Phosphoryl-Ethanolamine transport in via proton symport
   H+ [extracellular] + O-phosphoethanolamine [extracellular] ⇌ H+ [cytoplasm] + O-phosphoethanolamine [cytoplasm]
   Genes: DNF2
   Note: added after the Biolog update (PR #149); seed:rxn05716;O-phosphoethanolamine_P Source

163. 6-Phospho-D-gluconate transport in/out via proton symport
   H+ [extracellular] + 6-phospho-D-gluconate [extracellular] ⇌ 6-phospho-D-gluconate [cytoplasm] + H+ [cytoplasm]
   Note: added after the Biolog update (PR #149); seed:rxn05482;6-phospho-D-gluconate_P Source

164. MAN1P transport in/out via proton symport
   H+ [extracellular] + D-mannose 1-phosphate [extracellular] ⇌ D-mannose 1-phosphate [cytoplasm] + H+ [cytoplasm]
   Note: added after the Biolog update (PR #149); seed:rxn05609;D-mannose 1-phosphate_P Source

165. Pyrophosphate transport in via proton symport
   2 H+ [extracellular] + diphosphate [extracellular] ⇌ diphosphate [cytoplasm] + 2 H+ [cytoplasm]
   Note: added after the Biolog update (PR #149); seed:rxn11395;diphosphate_P Source

166. Choline phosphate intracellular transport
   choline phosphate [extracellular] ⇌ choline phosphate [cytoplasm]
   Note: added after the Biolog update (PR #149); choline phosphate_P Source

167. thiosulfate transport
   thiosulfate [extracellular] ⇌ thiosulfate [cytoplasm]
   Note: added after the Biolog update (PR #149); rhea:32807;thiosulfate_S Source

168. AMP transport in/out via proton symport
   H+ [extracellular] + AMP [extracellular] ⇌ AMP [cytoplasm] + H+ [cytoplasm]
   Note: added after the Biolog update (PR #149); seed:rxn05497;AMP_P Source

169. 23cAMP transport via diffusion (extracellular to periplasm)
   2',3'-cyclic AMP [extracellular] ⇌ 2',3'-cyclic AMP [cytoplasm]
   Note: added after the Biolog update (PR #149); seed:rxn07925;2',3'-cyclic AMP_P Source

170. Adenosine- 2'-Monophosphate transport in via proton symport
   H+ [extracellular] + adenosine 2'-phosphate [extracellular] ⇌ adenosine 2'-phosphate [cytoplasm] + H+ [cytoplasm]
   Note: added after the Biolog update (PR #149); seed:rxn05721;CMP_P Source

171. CMP transport in/out via proton symport
   H+ [extracellular] + CMP [extracellular] ⇌ CMP [cytoplasm] + H+ [cytoplasm]
   Note: added after the Biolog update (PR #149); seed:rxn05525;CMP_P Source

172. D-glucosamine transport via diffusion (extracellular to periplasm)
   D-Glucosamine [extracellular] ⇌ D-Glucosamine [cytoplasm]
   Note: added after the Biolog update (PR #149); seed:rxn08593;D-Glucosamine_C Source

173. Dihydroxyacetone transport via facilitated diffusion
   glycerone [extracellular] ⇌ glycerone [cytoplasm]
   Note: added after the Biolog update (PR #149); seed:rxn05532;glycerone_C Source

174. Ala-Leu transport via proton symport (extracellular to cytosol)
   H+ [extracellular] + Ala-Leu [extracellular] ⇌ H+ [cytoplasm] + Ala-Leu [cytoplasm]
   Genes: DAL5 or PTR2
   Note: added after the Biolog update (PR #149); Ala-Leu_N Source

175. L-alanylglycine transport via proton antiport
   H+ [extracellular] + Ala-Gly [extracellular] ⇌ H+ [cytoplasm] + Ala-Gly [cytoplasm]
   Genes: DAL5 or PTR2
   Note: added after the Biolog update (PR #149); seed:rxn12625;Ala-Gly_N Source

176. N-acetyl-L-glutamate transport
   N-acetyl-L-glutamate [extracellular] ⇌ N-acetyl-L-glutamate [cytoplasm]
   Note: added after the Biolog update (PR #149); N-acetyl-L-glutamate_N Source

177. Lipoamide transport via proton symport
   H+ [extracellular] + lipoamide [extracellular] ⇌ H+ [cytoplasm] + lipoamide [cytoplasm]
   Note: added after the Biolog update (PR #149); seed:rxn12577;lipoamide_S Source

178. L-methionine S-oxide transport via diffusion (extracellular)
   L-Methionine S-oxide [extracellular] ⇌ L-Methionine S-oxide [cytoplasm]
   Note: added after the Biolog update (PR #149); seed:rxn08915;L-Methionine S-oxide_S Source

179. Cysteamine transport via proton antiport
   H+ [extracellular] + cysteamine [extracellular] ⇌ H+ [cytoplasm] + cysteamine [cytoplasm]
   Note: added after the Biolog update (PR #149); seed:rxn12622;cysteamine S-phosphate_P Source

180. Ca(2+) transport
   H+ [extracellular] + Ca(2+) [extracellular] ⇌ H+ [cytoplasm] + Ca(2+) [cytoplasm]
   Genes: SMF1
   Note: added for BiomassUpdate (PR #174)

181. chloride transport
   chloride [extracellular] ⇌ chloride [cytoplasm]
   Genes: BOR1
   Note: added for BiomassUpdate (PR #174)

182. Cu2(+) transport
   H+ [extracellular] + Cu2(+) [extracellular] ⇌ H+ [cytoplasm] + Cu2(+) [cytoplasm]
   Genes: SMF1
   Note: added for BiomassUpdate (PR #174)

183. Mn(2+) transport
   H+ [extracellular] + Mn(2+) [extracellular] ⇌ H+ [cytoplasm] + Mn(2+) [cytoplasm]
   Genes: ALR1
   Note: added for BiomassUpdate (PR #174)

184. Zn(2+) transport
   H+ [extracellular] + Zn(2+) [extracellular] ⇌ H+ [cytoplasm] + Zn(2+) [cytoplasm]
   Genes: ZRT1 or ZRT2
   Note: added for BiomassUpdate (PR #174)

185. Mg(2+) transport
   H+ [extracellular] + Mg(2+) [extracellular] ⇌ H+ [cytoplasm] + Mg(2+) [cytoplasm]
   Genes: HIP1 or ALR1
   Note: added for BiomassUpdate (PR #174)

186. ethyl hexanoate transport
   ethyl hexanoate [cytoplasm] ⇌ ethyl hexanoate [extracellular]
   Note: added for FA ester pathways (PR #190)

187. ethyl octanoate transport
   ethyl octanoate [cytoplasm] ⇌ ethyl octanoate [extracellular]
   Note: added for FA ester pathways (PR #190)

188. ethyl butanoate transport
   ethyl butanoate [cytoplasm] ⇌ ethyl butanoate [extracellular]
   Note: added for FA ester pathways (PR #190)

189. hexyl acetate transport
   hexyl acetate [cytoplasm] → hexyl acetate [extracellular]
   Note: added for FA ester pathways (PR #190)

190. ethyl decanoate transport
   ethyl decanoate [cytoplasm] → ethyl decanoate [extracellular]
   Note: added for FA ester pathways (PR #190)

191. propanal transport, cytosol
   propanal [cytoplasm] ⇌ propanal [extracellular]
   Note: added for FA ester pathways (PR #190)

192. 1-propyl alcohol transport, cytosol
   propanol [cytoplasm] ⇌ propanol [extracellular]
   Note: added for FA ester pathways (PR #190)

193. methional transport, cytosol
   methional [cytoplasm] ⇌ methional [extracellular]
   Note: added for FA ester pathways (PR #190)

194. methionol transport, cytosol
   methionol [cytoplasm] ⇌ methionol [extracellular]
   Note: added for FA ester pathways (PR #190)

195. (4-hydroxyphenyl)acetaldehyde transport, cytosol
   (4-hydroxyphenyl)acetaldehyde [cytoplasm] ⇌ (4-hydroxyphenyl)acetaldehyde [extracellular]
   Note: added for FA ester pathways (PR #190)

196. tyrosol transport, cytosol
   tyrosol [cytoplasm] ⇌ tyrosol [extracellular]
   Note: added for FA ester pathways (PR #190)

197. tyrosyl acetate transport
   tyrosyl acetate [cytoplasm] → tyrosyl acetate [extracellular]
   Note: added for FA ester pathways (PR #190)

198. methionyl acetate transport
   methionyl acetate [cytoplasm] → methionyl acetate [extracellular]
   Note: added for FA ester pathways (PR #190)

199. propyl acetate transport
   propyl acetate [cytoplasm] → propyl acetate [extracellular]
   Note: added for FA ester pathways (PR #190)

200. ethyl-(2S)-lactate transport
   ethyl (2S)-lactate [cytoplasm] ⇌ ethyl (2S)-lactate [extracellular]
   Note: Volatile esters and polyphosphate curation (PR #337)

201. ethyl-(2R)-lactate transport
   ethyl (2R)-lactate [cytoplasm] ⇌ ethyl (2R)-lactate [extracellular]
   Note: Volatile esters and polyphosphate curation (PR #337)

202. diethyl-succinate transport
   diethyl succinate [cytoplasm] ⇌ diethyl succinate [extracellular]
   Note: Volatile esters and polyphosphate curation (PR #337)

203. monoethyl-succinate transport
   monoethyl succinate [cytoplasm] ⇌ monoethyl succinate [extracellular]
   Note: Volatile esters and polyphosphate curation (PR #337)

204. ethyl-benzoate transport
   ethyl benzoate [cytoplasm] ⇌ ethyl benzoate [extracellular]
   Note: Volatile esters and polyphosphate curation (PR #337)

205. ethyl-pyruvate transport
   ethyl pyruvate [cytoplasm] ⇌ ethyl pyruvate [extracellular]
   Note: Volatile esters and polyphosphate curation (PR #337)

206. benzyl-acetate transport
   benzyl acetate [cytoplasm] ⇌ benzyl acetate [extracellular]
   Note: Volatile esters and polyphosphate curation (PR #337)

207. ethyl-isobutyrate transport
   ethyl isobutyrate [cytoplasm] ⇌ ethyl isobutyrate [extracellular]
   Note: Volatile esters and polyphosphate curation (PR #337)

208. ethyl-2-methylbutyrate transport
   ethyl 2-methylbutyrate [cytoplasm] ⇌ ethyl 2-methylbutyrate [extracellular]
   Note: Volatile esters and polyphosphate curation (PR #337)

209. glycerol transport
   glycerol [extracellular] + H+ [extracellular] → glycerol [cytoplasm] + H+ [cytoplasm]
   Genes: STL1 or GUP1 or GUP2
   Evidence: PMID 15703210, 21623372

210. glycerol transport via channel
   glycerol [cytoplasm] → glycerol [extracellular]
   Genes: AQY3 or FPS1

Genes: PMP1, PMP2, PMA1, PMA2, YND1, FCY2, FCY21, FCY22, ATO3, MEP1, MEP2, MEP3, TPN1, HXT15, HXT7, HXT6, HXT3, HXT13, HXT10, HXT4, HXT1, HXT5, HXT8, HXT9, HXT16, HXT2, HXT17, HXT11, MPH2, STL1, MPH3, GAL2, CIN10, GUP1, GUP2, AQY3, FPS1, AGP1, GAP1, TAT2, PUT4, DIP5, ITR1, ITR2, FET4, FET3, GNP1, AGP3, AGP2, BAP2, TAT1, BAP3, HIP1, LYP1, MUP1, MUP3, TMS1, FEN2, PHO89, PHO87, PHO90, PHO84, PHO91, NHX1, TRK1, TPO1, TPO4, NHA1, DUR3, SAM3, TPO2, TPO3, SUL1, SUL2, FUI1, AQY2, AQY1, MCH5, ENA5, ENA2, ENA1, DET1, YOL075C, PNS1, DAL5, PTR2, DNF2, SMF1, BOR1, ALR1, ZRT1, ZRT2